One subsystem of Generated from BioCyc Pathway/Genome Database (bernardnguyen/RetSynth), a genome-scale metabolic model of an organism or community that the file does not name: 8 reactions.

1. RXN-14412, EC 1.1.99.-
   (S)-4-hydroxy-2-oxohexanoate + an oxidized electron acceptor <-> (3Z)-4-hydroxy-2-oxohexenoate + a reduced electron acceptor  (CCO-CYTOSOL)

2. RXN-8828, EC 1.7.1.-
   4-nitrotoluene + 2 NADPH + 2 H+ -> 4-hydroxylaminotoluene + H2O + 2 NADP+  (CCO-CYTOSOL)

3. RXN-8829, EC 5.4.4.1
   4-hydroxylaminotoluene -> 2-amino-5-methylphenol  (CCO-CYTOSOL)

4. RXN-8832, EC 1.13.11.74
   2-amino-5-methylphenol + oxygen -> H+ + (2Z,4E)-2-amino-5-methyl-muconate semialdehyde  (CCO-CYTOSOL)

5. RXN-8831, EC 1.2.1.32
   (2Z,4E)-2-amino-5-methyl-muconate semialdehyde + H2O + NAD+ -> 2 H+ + (2Z,4E)-2-amino-5-methyl-muconate + NADH  (CCO-CYTOSOL)

6. RXN-8840, EC 3.5.99.5
   H+ + (2Z,4E)-2-amino-5-methyl-muconate + H2O -> (E)-5-methyl-2-oxo-3-hex-3-enedioate + ammonium  (CCO-CYTOSOL)

7. RXN-8841, EC 4.1.1.77
   H+ + (E)-5-methyl-2-oxo-3-hex-3-enedioate -> (4E)-2-oxo-hex-4-enoate + CO2  (CCO-CYTOSOL)

8. RXN-8842, EC 4.2.1.-
   (4E)-2-oxo-hex-4-enoate + H2O + an oxidized electron acceptor -> (3Z)-4-hydroxy-2-oxohexenoate + a reduced electron acceptor  (CCO-CYTOSOL)

Subsystem: 4-nitrotoluene degradation II